Pyruvate metabolism in Klebsiella oxytoca 10 5243
Subsystem of AGORA2 Klebsiella oxytoca 10 5243, a genome-scale metabolic model of Klebsiella oxytoca 10 5243, version 2.01. It holds 27 reactions and 48 genes.
Reactions are grouped by the subsystem they have in other AGORA2 strains.

reaction | equation | compartment | EC | gene rule | PMID
AACGLYDH: aldehyde dehydrogenase (aminoacetaldehyde, nad[c]) | Aminoacetaldehyde + Water + Nicotinamide adenine dinucleotide <-> Glycine + 2 proton + Nicotinamide adenine dinucleotide - reduced | cytoplasm | 1.2.1.3 | HMPREF9687_RS09775 or HMPREF9687_RS11990 | -
ACTD: acetoin dehydrogenase | (R)-Acetoin + Nicotinamide adenine dinucleotide -> Diacetyl + proton + Nicotinamide adenine dinucleotide - reduced | cytoplasm | 1.1.1.5 | HMPREF9687_RS17440 | -
AKGS: 2-Oxogluterate synthase | Carbon dioxide + Nicotinamide adenine dinucleotide - reduced + Succinyl-CoA -> 2-Oxoglutarate + Coenzyme A + Nicotinamide adenine dinucleotide | cytoplasm | 1.2.4.2, 1.8.1.4, 2.3.1.61 | HMPREF9687_RS23960 or HMPREF9687_RS23955 | -
ALCD19: alcohol dehydrogenase (glycerol) | D-Glyceraldehyde + proton + Nicotinamide adenine dinucleotide - reduced <-> Glycerol + Nicotinamide adenine dinucleotide | cytoplasm | 1.1.1.1 | HMPREF9687_RS07075 or HMPREF9687_RS19670 or HMPREF9687_RS18595 or HMPREF9687_RS06295 or HMPREF9687_RS02045 or HMPREF9687_RS02055 or HMPREF9687_RS16660 or HMPREF9687_RS05950 or HMPREF9687_RS02355 | -
LCADi: Lactaldehyde Dehydrogenase | Water + (S)-lactaldehyde + Nicotinamide adenine dinucleotide -> 2 proton + L-lactate + Nicotinamide adenine dinucleotide - reduced | cytoplasm | 1.2.1.22 | HMPREF9687_RS05390 or HMPREF9687_RS20235 | -
L_LACD: L-Lactate dehydrogenase, irreversible | 2 Ferricytochrome c + L-lactate -> 2 Ferrocytochrome C + 2 proton + Pyruvate | cytoplasm | - | HMPREF9687_RS06665 or HMPREF9687_RS18615 | -
LDH_D: D-Lactate Dehydrogenase | D-lactate + Nicotinamide adenine dinucleotide <-> proton + Nicotinamide adenine dinucleotide - reduced + Pyruvate | cytoplasm | 1.1.1.28 | HMPREF9687_RS20485 or HMPREF9687_RS14570 | -
PFL: pyruvate formate lyase | Coenzyme A + Pyruvate -> Acetyl-CoA + Formate | cytoplasm | 2.3.1.54 | HMPREF9687_RS23300 or HMPREF9687_RS12395 or HMPREF9687_RS22260 or HMPREF9687_RS02665 or HMPREF9687_RS22885 or HMPREF9687_RS22265 or HMPREF9687_RS22890 or HMPREF9687_RS23295 or HMPREF9687_RS02660 | -
ACALD: acetaldehyde dehydrogenase (acetylating) | Acetaldehyde + Coenzyme A + Nicotinamide adenine dinucleotide <-> Acetyl-CoA + proton + Nicotinamide adenine dinucleotide - reduced | cytoplasm | 1.2.1.10 | HMPREF9687_RS02045 or HMPREF9687_RS02680 or HMPREF9687_RS13025 or HMPREF9687_RS02055 or HMPREF9687_RS16660 | -
ACCOACL: Acetyl-CoA:carbon-dioxide ligase (ADP-forming) | Acetyl-CoA + Carboxybiotin-carboxyl-carrier protein -> Holocarboxylase (biotin covalent bound to Lys residue of apoC) + Malonyl-CoA | cytoplasm | 6.4.1.2 | HMPREF9687_RS13695 and HMPREF9687_RS04400 | -
POR4: Pyruvate-flavodoxin oxidoreductase (EC 1.2.7.-) | Acetyl-CoA + Carbon dioxide + Reduced ferredoxin <-> Coenzyme A + Oxidized ferredoxin + proton + Pyruvate | cytoplasm | 1.2.7.1 | HMPREF9687_RS20525 | -
POX: pyruvate oxidase | Water + Pyruvate + Ubiquinone-8 -> Acetate + Carbon dioxide + Ubiquinol-8 | cytoplasm | 1.2.2.2 | HMPREF9687_RS23060 | -
ACKr: acetate kinase | Acetate + ATP <-> Acetyl phosphate + ADP | cytoplasm | 2.7.2.1 | HMPREF9687_RS13850 | -
ACYP_2: acylphosphatase (2) | Acetyl phosphate + Water -> Acetate + proton + hydrogenphosphate | cytoplasm | 3.6.1.7 | HMPREF9687_RS22570 | -
PTAr: phosphotransacetylase | Acetyl-CoA + hydrogenphosphate <-> Acetyl phosphate + Coenzyme A | cytoplasm | 2.3.1.8 | HMPREF9687_RS13845 | -
PYRDC: pyruvate decarboxylase | proton + Pyruvate -> Acetaldehyde + Carbon dioxide | cytoplasm | 4.1.1.1 | HMPREF9687_RS13290 | -
FHL: Formate-hydrogen lyase | Formate + proton -> Carbon dioxide + Hydrogen | cytoplasm | 1.2.1.2, 1.12.1.2 | - | -
L_LACD2: L-Lactate dehydrogenase (ubiquinone) | L-lactate + Ubiquinone-8 -> Pyruvate + Ubiquinol-8 | cytoplasm | 1.1.2.3 | HMPREF9687_RS18615 or HMPREF9687_RS06665 | -
L_LACD3: L-Lactate dehydrogenase (menaquinone) | L-lactate + Menaquinone 8 -> Menaquinol 8 + Pyruvate | cytoplasm | 1.1.2.3 | HMPREF9687_RS06665 or HMPREF9687_RS18615 | -
ME2: Malic Enzyme (NADP) | L-malate + Nicotinamide adenine dinucleotide phosphate -> Carbon dioxide + Nicotinamide adenine dinucleotide phosphate - reduced + Pyruvate | cytoplasm | 1.1.1.40 | HMPREF9687_RS12985 | -
PPCr: phosphoenolpyruvate carboxylase, reversible | proton + Oxaloacetate + hydrogenphosphate <-> Carbon dioxide + Water + Phosphoenolpyruvate | cytoplasm | 4.1.1.31 | HMPREF9687_RS05175 | -
DHAPT: Dihydroxyacetone phosphotransferase | glycerone + Phosphoenolpyruvate -> Dihydroxyacetone phosphate + Pyruvate | cytoplasm | 2.7.1.121 | HMPREF9687_RS09105 or HMPREF9687_RS09105 or HMPREF9687_RS09105 or HMPREF9687_RS09110 or HMPREF9687_RS09105 or HMPREF9687_RS09115 | -
MGSA: Methylglyoxal Synthase | Dihydroxyacetone phosphate -> methylglyoxal + hydrogenphosphate | cytoplasm | 4.2.3.3 | HMPREF9687_RS22640 | -
LGTHL: Lactoylglutathione Lyase | Reduced glutathione + methylglyoxal -> (R)-S-lactoylglutathionate(1-) | cytoplasm | 4.4.1.5 | HMPREF9687_RS09520 or HMPREF9687_RS17735 | -
GLYOX: Hydroxyacylglutathione Hydrolase | Water + (R)-S-lactoylglutathionate(1-) -> Reduced glutathione + proton + D-lactate | cytoplasm | 3.1.2.6 | HMPREF9687_RS26960 | -
D_LACD: D-Lactate dehydrogenase irreversible | 2 Ferricytochrome c + D-lactate -> 2 Ferrocytochrome C + 2 proton + Pyruvate | cytoplasm | 1.1.2.4, 1.1.2.5 | HMPREF9687_RS14570 or HMPREF9687_RS20485 | -
LDH_D2: D-lactate dehydrogenase | D-lactate + Ubiquinone-8 -> Pyruvate + Ubiquinol-8 | cytoplasm | 1.1.2.4 | HMPREF9687_RS14570 or HMPREF9687_RS20485 | -